AGORA2 Streptococcus nov ERR2221358: Vitamin B12 metabolism
Organism: Streptococcus nov ERR2221358
6 reactions.

reaction | equation | compartment | EC | gene rule | PMID
Cobinamide adenyltransferase | ATP + Cobinamide + H+ <=> Adenosyl cobinamide + triphosphate(5-) | cytosol | 2.5.1.17 | - | -
Adenosyl cobinamide kinase | Adenosyl cobinamide + ATP => Adenosyl cobinamide phosphate + ADP + H+ | cytosol | 2.7.1.156 | - | -
Adenosyl cobinamide phosphate guanyltransferase | Adenosyl cobinamide phosphate + GTP + H+ => Adenosine-GDP-cobinamide + Diphosphate | cytosol | 2.7.1.156 | - | -
Adenosylcobalamin 5-phosphate synthase | Adenosine-GDP-cobinamide + N1-(alpha-D-ribosyl)-5,6-dimethylbenzimidazole => Adenosylcobalamin + GMP + H+ | cytosol | 3.1.3.73 | - | -
Oxygen Independent coproporphyrinogen-III oxidase | 2 S-Adenosyl-L-methionine + Coproporphyrinogen III => 2 CO2 + 2 5-Deoxyadenosine + 2 L-methionine + Protoporphyrinogen IX | cytosol | 1.3.99.22 | - | -
alpha-ribazole 5-phosphate phosphatase | N1-(5-Phospho-alpha-D-ribosyl)-5,6-dimethylbenzimidazole + H2O => phosphate + N1-(alpha-D-ribosyl)-5,6-dimethylbenzimidazole | cytosol | 3.1.3.- | - | -